zymosterol biosynthesis in an organism or community that the file does not name
Subsystem of metaCycRxns (SysBioChalmers/RAVEN), a genome-scale metabolic model of an organism or community that the file does not name. It holds 14 reactions.

- Lanosterol + O2 + Red-NADPH-Hemoprotein-Reductases => 30-hydroxylanosterol + Flavin + H2O. lanosterol 14-hydroxylase, no gene assigned.
- 30-hydroxylanosterol + O2 + Red-NADPH-Hemoprotein-Reductases => 14-oxo-lanosterol + Flavin + 2 H2O. 14-hydroxylanosterol 14-dehydrogenase, no gene assigned.
- 14-oxo-lanosterol + O2 + Red-NADPH-Hemoprotein-Reductases => 4,4-Dimethyl-5alpha-cholesta-8,14,24-trien-3beta-ol + Formate + Flavin + H+ + H2O. 14-oxolanosterol deformylase, no gene assigned.
- 4,4-Dimethyl-5alpha-cholesta-8,14,24-trien-3beta-ol + NADPH + H+ => 14-Demethyllanosterol + NADP. 14-demethyllanosterol Delta14 reductase (EC 1.3.1.70), no gene assigned.
- 14-Demethyllanosterol + 2 FERROCYTOCHROME-B5 + O2 + 2 H+ => (3beta,4alpha,5alpha)-4-(hydroxymethyl)-4-methylcholesta-8,24-dien-3-ol + 2 Cytochromes-B-Oxidized + H2O. 4,4-dimethylzymosterol 4-hydroxylase, no gene assigned.
- (3beta,4alpha,5alpha)-4-(hydroxymethyl)-4-methylcholesta-8,24-dien-3-ol + 2 FERROCYTOCHROME-B5 + O2 + 2 H+ => (3beta,4alpha,5alpha)-3-hydroxy-4-methylcholesta-8,24-diene-4-carbaldehyde + 2 Cytochromes-B-Oxidized + 2 H2O. 4alpha-hydroxymethyl-4beta-methyl-5alpha-cholesta-8,24-dien-3beta-ol dehydrogenase, no gene assigned.
- (3beta,4alpha,5alpha)-3-hydroxy-4-methylcholesta-8,24-diene-4-carbaldehyde + 2 FERROCYTOCHROME-B5 + O2 + H+ => 4alpha-Methylzymosterol-4-carboxylate + 2 Cytochromes-B-Oxidized + H2O. 4alpha-formyl-4beta-methyl-5alpha-cholesta-8,24-dien-3beta-ol 4-hydroxylase, no gene assigned.
- 4alpha-Methylzymosterol-4-carboxylate + NAD(P)+ => CO2 + 3-Keto-4-methylzymosterol + NADH-P-OR-NOP. rxn07325 (EC 1.1.1.170), no gene assigned. PMID 12119386.
- 3-Keto-4-methylzymosterol + NADPH + H+ => 4-methylzymosterol + NADP. 4alpha-methylzymosterol:NADP+ 3-oxidoreductase (EC 1.1.1.270), no gene assigned. PMID 12119386.
- 4-methylzymosterol + 2 FERROCYTOCHROME-B5 + O2 + 2 H+ => (1R,3aR,5aS,6R,7S,9aS,11aR)-6-(hydroxymethyl)-9a,11a-dimethyl-1-[(2R)-6-methylhept-5-en-2-yl]-2,3,3a,4,5,5a,6,7,8,9,9a,10,11,11a-tetradecahydro-1H-cyclopenta[a]phenanthren-7-ol + 2 Cytochromes-B-Oxidized + H2O. 4alpha-methyl-zymosterol 4-hydroxylase, no gene assigned.
- (1R,3aR,5aS,6R,7S,9aS,11aR)-6-(hydroxymethyl)-9a,11a-dimethyl-1-[(2R)-6-methylhept-5-en-2-yl]-2,3,3a,4,5,5a,6,7,8,9,9a,10,11,11a-tetradecahydro-1H-cyclopenta[a]phenanthren-7-ol + 2 FERROCYTOCHROME-B5 + O2 + 2 H+ => (1R,3aR,5aS,6S,7S,9aS,11aR)-7-hydroxy-9a,11a-dimethyl-1-[(2R)-6-methylhept-5-en-2-yl]-2,3,3a,4,5,5a,6,7,8,9,9a,10,11,11a-tetradecahydro-1H-cyclopenta[a]phenanthrene-6-carbaldehyde + 2 Cytochromes-B-Oxidized + 2 H2O. 4alpha-hydroxymethyl-5alpha-cholesta-8,24-dien-3beta-ol dehydrogenase, no gene assigned.
- (1R,3aR,5aS,6S,7S,9aS,11aR)-7-hydroxy-9a,11a-dimethyl-1-[(2R)-6-methylhept-5-en-2-yl]-2,3,3a,4,5,5a,6,7,8,9,9a,10,11,11a-tetradecahydro-1H-cyclopenta[a]phenanthrene-6-carbaldehyde + 2 FERROCYTOCHROME-B5 + O2 + H+ => 4alpha-carboxy-5alpha-cholesta-8,24-dien-3beta-ol + 2 Cytochromes-B-Oxidized + H2O. 4alpha-formyl-5alpha-cholesta-8,24-dien-3beta-ol 4-hydroxylase, no gene assigned.
- 4alpha-carboxy-5alpha-cholesta-8,24-dien-3beta-ol + NAD(P)+ => CO2 + 5alpha-cholesta-8,24-dien-3-one + NADH-P-OR-NOP. RXN66-318 (EC 1.1.1.170), no gene assigned.
- 5alpha-cholesta-8,24-dien-3-one + NADPH + H+ => NADP + Zymosterol. zymosterol 3-dehydrogenase (EC 1.1.1.270), no gene assigned.